Cardiolipin Biosynthesis CL(12:0/21:0/21:0/i-22:0) (SMP0191551)

Organism: Homo sapiens
Category: Metabolite Pathway / Metabolic

Summary:
Cardiolipin (CL) is an important component of the inner mitochondrial membrane where it constitutes about 20% of the total lipid composition. It is essential for the optimal function of numerous enzymes that are involved in mitochondrial energy metabolism (Wikipedia). Cardiolipin biosynthesis occurs mainly in the mitochondria, but there also exists an alternative synthesis route for CDP-diacylglycerol that takes place in the endoplasmic reticulum. This second route may supplement this pathway. All membrane-localized enzymes are coloured dark green in the image. First, dihydroxyacetone phosphate (or glycerone phosphate) from glycolysis is used by the cytosolic enzyme glycerol-3-phosphate dehydrogenase [NAD(+)] to synthesize sn-glycerol 3-phosphate. Second, the mitochondrial outer membrane enzyme glycerol-3-phosphate acyltransferase esterifies an acyl-group to the sn-1 position of sn-glycerol 3-phosphate to form 1-acyl-sn-glycerol 3-phosphate (lysophosphatidic acid or LPA). Third, the enzyme 1-acyl-sn-glycerol-3-phosphate acyltransferase converts LPA into phosphatidic acid (PA or 1,2-diacyl-sn-glycerol 3-phosphate) by esterifying an acyl-group to the sn-2 position of the glycerol backbone. PA is then transferred to the inner mitochondrial membrane to continue cardiolipin synthesis. Fourth, magnesium-dependent phosphatidate cytidylyltransferase catalyzes the conversion of PA into CDP-diacylglycerol. Fifth, CDP-diacylglycerol--glycerol-3-phosphate 3-phosphatidyltransferase synthesizes phosphatidylglycerophosphate (PGP). Sixth, phosphatidylglycerophosphatase and protein-tyrosine phosphatase dephosphorylates PGP to form phosphatidylglycerol (PG). Last, cardiolipin synthase catalyzes the synthesis of cardiolipin by transferring a phosphatidyl group from a second CDP-diacylglycerol to PG. It requires a divalent metal cation cofactor.

References:
PMID 16678169, PMID 21173190, PMID 22409430, PMID 18238778, PMID 16460752, PMID 24549054, PMID 7772607, PMID 14702039, PMID 17974005